One subsystem of AGORA2 Escherichia coli DEC2D, a genome-scale metabolic model of Escherichia coli DEC2D, version 2.01: 1138 reactions (part 4 of 6).

- glycolate [extracellular space] <=> glycolate [periplasm]. glycolate diffusion extracellular to periplasm, no gene assigned.
- glycolate [periplasm] + H+ [periplasm] <=> glycolate [cytosol] + H+ [cytosol]. glycolate transport via proton symport, reversible, periplasmatic, no gene assigned.
- Gly-Cys [extracellular space] <=> Gly-Cys [periplasm]. Gly-Cys diffusion extracellular to periplasm, no gene assigned.
- ATP [cytosol] + Gly-Cys [periplasm] + H2O [cytosol] => ADP [cytosol] + Gly-Cys [cytosol] + H+ [cytosol] + phosphate [cytosol]. Gly-Cys ABC transporter, periplasmatic, no gene assigned.
- Glycerol [extracellular space] <=> Glycerol [periplasm]. Glycerol diffusion extracellular to periplasm, no gene assigned.
- Glycerol [cytosol] <=> Glycerol [periplasm]. Glycerol Transport via Channel, periplasmatic, no gene assigned.
- Glycyl-L-glutamine [extracellular space] <=> Glycyl-L-glutamine [periplasm]. Glycyl-L-glutamine diffusion extracellular to periplasm, no gene assigned.
- ATP [cytosol] + Glycyl-L-glutamine [periplasm] + H2O [cytosol] => ADP [cytosol] + Glycyl-L-glutamine [cytosol] + H+ [cytosol] + phosphate [cytosol]. Glycyl-L-glutamine transport via ABC system, periplasmatic, no gene assigned.
- Glycyl-L-glutamate [extracellular space] <=> Glycyl-L-glutamate [periplasm]. Glycyl-L-glutamate diffusion extracellular to periplasm, no gene assigned.
- ATP [cytosol] + Glycyl-L-glutamate [periplasm] + H2O [cytosol] => ADP [cytosol] + Glycyl-L-glutamate [cytosol] + H+ [cytosol] + phosphate [cytosol]. Glycyl-L-glutamate transport via ABC system, periplasmatic, no gene assigned.
- Glycylleucine [extracellular space] <=> Glycylleucine [periplasm]. Glycylleucine diffusion extracellular to periplasm, no gene assigned.
- Glycylleucine [periplasm] + H+ [periplasm] => Glycylleucine [cytosol] + H+ [cytosol]. Transport of Glycylleucine by the Apical Pept1 Amino Acid Transporters, periplasmatic, no gene assigned.
- Glycyl-L-methionine [extracellular space] <=> Glycyl-L-methionine [periplasm]. Glycyl-L-methionine diffusion extracellular to periplasm, no gene assigned.
- ATP [cytosol] + Glycyl-L-methionine [periplasm] + H2O [cytosol] => ADP [cytosol] + Glycyl-L-methionine [cytosol] + H+ [cytosol] + phosphate [cytosol]. Glycyl-L-methionine transport via ABC system, periplasmatic, no gene assigned.
- Glycylphenylalanine [extracellular space] <=> Glycylphenylalanine [periplasm]. Glycylphenylalanine diffusion extracellular to periplasm, no gene assigned.
- ATP [cytosol] + Glycylphenylalanine [periplasm] + H2O [cytosol] => ADP [cytosol] + Glycylphenylalanine [cytosol] + H+ [cytosol] + phosphate [cytosol]. Glycyl-L-phenylalanine transport via ABC system, periplasmatic, no gene assigned.
- Glycylproline [extracellular space] <=> Glycylproline [periplasm]. Glycylproline diffusion extracellular to periplasm, no gene assigned.
- ATP [cytosol] + Glycylproline [periplasm] + H2O [cytosol] => ADP [cytosol] + Glycylproline [cytosol] + H+ [cytosol] + phosphate [cytosol]. Glycyl-L-proline transport via ABC system, periplasmatic, no gene assigned.
- Glycyl-L-tyrosine [extracellular space] <=> Glycyl-L-tyrosine [periplasm]. Glycyl-L-tyrosine diffusion extracellular to periplasm, no gene assigned.
- ATP [cytosol] + Glycyl-L-tyrosine [periplasm] + H2O [cytosol] => ADP [cytosol] + Glycyl-L-tyrosine [cytosol] + H+ [cytosol] + phosphate [cytosol]. Glycyl-L-tyrosine transport via ABC system, periplasmatic, no gene assigned.
- Glycine [extracellular space] <=> Glycine [periplasm]. Glycine diffusion extracellular to periplasm, no gene assigned.
- Glycine [periplasm] + H+ [periplasm] <=> Glycine [cytosol] + H+ [cytosol]. Glycine Reversible Transport via Proton Symport, periplasmatic, no gene assigned.
- Gemfibrozil 1-O-Beta-Glucuronide [extracellular space] <=> Gemfibrozil 1-O-Beta-Glucuronide [periplasm]. Gemfibrozil 1-O-Beta-Glucuronide diffusion extracellular to periplasm, no gene assigned.
- Gemfibrozil 1-O-Beta-Glucuronide [periplasm] + H+ [periplasm] => Gemfibrozil 1-O-Beta-Glucuronide [cytosol] + H+ [cytosol]. Glucuronate transport in via proton symport Gemfibrozil 1-O-Beta-Glucuronide, periplasmatic, no gene assigned.
- M3 Glucuronide [extracellular space] <=> M3 Glucuronide [periplasm]. M3 Glucuronide diffusion extracellular to periplasm, no gene assigned.
- M3 Glucuronide [periplasm] + H+ [periplasm] => M3 Glucuronide [cytosol] + H+ [cytosol]. Glucuronate transport in via proton symport M3 Glucuronide, periplasmatic, no gene assigned.
- Gemfibrozil M3 (Benzoic Acid Metabolite) [cytosol] => Gemfibrozil M3 (Benzoic Acid Metabolite) [periplasm]. beta-glucuronidase reaction product export Gemfibrozil M3 (Benzoic Acid Metabolite), periplasmatic, no gene assigned.
- Gemfibrozil M3 (Benzoic Acid Metabolite) [extracellular space] <=> Gemfibrozil M3 (Benzoic Acid Metabolite) [periplasm]. Gemfibrozil M3 (Benzoic Acid Metabolite) diffusion extracellular to periplasm, no gene assigned.
- M2 Glucuronide [extracellular space] <=> M2 Glucuronide [periplasm]. M2 Glucuronide diffusion extracellular to periplasm, no gene assigned.
- M2 Glucuronide [periplasm] + H+ [periplasm] => M2 Glucuronide [cytosol] + H+ [cytosol]. Glucuronate transport in via proton symport M2 Glucuronide, periplasmatic, no gene assigned.
- Gemfibrozil M2 (Benzyl Alcohol Metabolite) [cytosol] => Gemfibrozil M2 (Benzyl Alcohol Metabolite) [periplasm]. beta-glucuronidase reaction product export Gemfibrozil M2 (Benzyl Alcohol Metabolite), periplasmatic, no gene assigned.
- Gemfibrozil M2 (Benzyl Alcohol Metabolite) [extracellular space] <=> Gemfibrozil M2 (Benzyl Alcohol Metabolite) [periplasm]. Gemfibrozil M2 (Benzyl Alcohol Metabolite) diffusion extracellular to periplasm, no gene assigned.
- M1 Glucuronide [extracellular space] <=> M1 Glucuronide [periplasm]. M1 Glucuronide diffusion extracellular to periplasm, no gene assigned.
- M1 Glucuronide [periplasm] + H+ [periplasm] => M1 Glucuronide [cytosol] + H+ [cytosol]. Glucuronate transport in via proton symport M1 Glucuronide, periplasmatic, no gene assigned.
- Gemfibrozil M1 (4-Ring Hydroxylated Metabolite) [cytosol] => Gemfibrozil M1 (4-Ring Hydroxylated Metabolite) [periplasm]. beta-glucuronidase reaction product export Gemfibrozil M1 (4-Ring Hydroxylated Metabolite), periplasmatic, no gene assigned.
- Gemfibrozil M1 (4-Ring Hydroxylated Metabolite) [extracellular space] <=> Gemfibrozil M1 (4-Ring Hydroxylated Metabolite) [periplasm]. Gemfibrozil M1 (4-Ring Hydroxylated Metabolite) diffusion extracellular to periplasm, no gene assigned.
- Gemfibrozil [cytosol] => Gemfibrozil [periplasm]. beta-glucuronidase reaction product export Gemfibrozil, periplasmatic, no gene assigned.
- Gemfibrozil [extracellular space] <=> Gemfibrozil [periplasm]. Gemfibrozil diffusion extracellular to periplasm, no gene assigned.
- Guanosine [extracellular space] <=> Guanosine [periplasm]. Guanosine diffusion extracellular to periplasm, no gene assigned.
- Guanosine [periplasm] + H+ [periplasm] <=> Guanosine [cytosol] + H+ [cytosol]. Guanosine Transport in via Proton Symport Reversible, periplasmatic, no gene assigned.
- glucuronide-thiomethyl-acetaminophen conjugate [extracellular space] <=> glucuronide-thiomethyl-acetaminophen conjugate [periplasm]. glucuronide-thiomethyl-acetaminophen conjugate diffusion extracellular to periplasm, no gene assigned.
- glucuronide-thiomethyl-acetaminophen conjugate [periplasm] + H+ [periplasm] => glucuronide-thiomethyl-acetaminophen conjugate [cytosol] + H+ [cytosol]. Glucuronate transport in via proton symport glucuronide-thiomethyl-acetaminophen conjugate, periplasmatic, no gene assigned.
- H2O [extracellular space] <=> H2O [periplasm]. Water diffusion extracellular to periplasm, no gene assigned.
- H2O [periplasm] <=> H2O [cytosol]. H2O Transport via Diffusion, periplasmatic, no gene assigned.
- Hydrogen [cytosol] <=> Hydrogen [periplasm]. hydrogen transport, periplasmatic, no gene assigned.
- Hydrogen [extracellular space] <=> Hydrogen [periplasm]. Hydrogen diffusion extracellular to periplasm, no gene assigned.
- Hexadecanoate (n-C16:0) [extracellular space] <=> Hexadecanoate (n-C16:0) [periplasm]. Hexadecanoate (n-C16:0) diffusion extracellular to periplasm, no gene assigned.
- H+ [periplasm] + Hexadecanoate (n-C16:0) [periplasm] => H+ [cytosol] + Hexadecanoate (n-C16:0) [cytosol]. Hexadecanoate transport via proton symport, periplasmatic, no gene assigned.
- hexanesulfonate [extracellular space] <=> hexanesulfonate [periplasm]. hexanesulfonate diffusion extracellular to periplasm, no gene assigned.
- ATP [cytosol] + H2O [cytosol] + hexanesulfonate [periplasm] => ADP [cytosol] + H+ [cytosol] + hexanesulfonate [cytosol] + phosphate [cytosol]. hexanesulfonate transport via ABC system, periplasmatic, no gene assigned.
- ATP [cytosol] + H2O [cytosol] + Hg2+ [cytosol] => ADP [cytosol] + H+ [cytosol] + Hg2+ [periplasm] + phosphate [cytosol]. Mercury (Hg+2) ABC transporter, periplasmatic, no gene assigned.
- Hg2+ [extracellular space] <=> Hg2+ [periplasm]. Hg2+ diffusion extracellular to periplasm, no gene assigned.
- L-histidine [extracellular space] <=> L-histidine [periplasm]. L-histidine diffusion extracellular to periplasm, no gene assigned.
- L-histidine [cytosol] <=> L-histidine [periplasm]. Transport of L-Histidine by Y+ Transporter, periplasmatic, no gene assigned.
- ATP [cytosol] + H2O [cytosol] + L-histidine [periplasm] => ADP [cytosol] + H+ [cytosol] + L-histidine [cytosol] + phosphate [cytosol]. L-histidine transport via ABC system, periplasmatic (EC 3.6.3.21), no gene assigned.
- H+ [periplasm] + L-histidine [periplasm] => H+ [cytosol] + L-histidine [cytosol]. L histidine transport in via proton symport, periplasmatic, no gene assigned.
- Hesperetin 3,7-Diglucuronide [extracellular space] <=> Hesperetin 3,7-Diglucuronide [periplasm]. Hesperetin 3,7-Diglucuronide diffusion extracellular to periplasm, no gene assigned.
- H+ [periplasm] + Hesperetin 3,7-Diglucuronide [periplasm] => H+ [cytosol] + Hesperetin 3,7-Diglucuronide [cytosol]. Glucuronate transport in via proton symport Hesperetin 3 7-Diglucuronide, periplasmatic, no gene assigned.
- Hesperetin 3-O-Glucuronide 7-Sulfate [extracellular space] <=> Hesperetin 3-O-Glucuronide 7-Sulfate [periplasm]. Hesperetin 3-O-Glucuronide 7-Sulfate diffusion extracellular to periplasm, no gene assigned.
- H+ [periplasm] + Hesperetin 3-O-Glucuronide 7-Sulfate [periplasm] => H+ [cytosol] + Hesperetin 3-O-Glucuronide 7-Sulfate [cytosol]. Glucuronate transport in via proton symport Hesperetin 3-O-Glucuronide 7-Sulfate, periplasmatic, no gene assigned.
- Hesperetin 3-O-Glucuronide (Aglycone Of Hesperidin) [extracellular space] <=> Hesperetin 3-O-Glucuronide (Aglycone Of Hesperidin) [periplasm]. Hesperetin 3-O-Glucuronide (Aglycone Of Hesperidin) diffusion extracellular to periplasm, no gene assigned.
- H+ [periplasm] + Hesperetin 3-O-Glucuronide (Aglycone Of Hesperidin) [periplasm] => H+ [cytosol] + Hesperetin 3-O-Glucuronide (Aglycone Of Hesperidin) [cytosol]. Glucuronate transport in via proton symport Hesperetin 3-O-Glucuronide (Aglycone Of Hesperidin), periplasmatic, no gene assigned.
- Hesperetin 3-O-Glucuronide (Aglycone Of Hesperidin) [cytosol] => Hesperetin 3-O-Glucuronide (Aglycone Of Hesperidin) [periplasm]. beta-glucuronidase reaction product export Hesperetin 3-O-Glucuronide (Aglycone Of Hesperidin), periplasmatic, no gene assigned.
- Hesperetin 3-O-Sulfate [cytosol] => Hesperetin 3-O-Sulfate [periplasm]. beta-glucuronidase reaction product export Hesperetin 3-O-Sulfate, periplasmatic, no gene assigned.
- Hesperetin 3-O-Sulfate [extracellular space] <=> Hesperetin 3-O-Sulfate [periplasm]. Hesperetin 3-O-Sulfate diffusion extracellular to periplasm, no gene assigned.
- Hesperetin 7-O-Glucuronide 3-Sulfate [extracellular space] <=> Hesperetin 7-O-Glucuronide 3-Sulfate [periplasm]. Hesperetin 7-O-Glucuronide 3-Sulfate diffusion extracellular to periplasm, no gene assigned.
- H+ [periplasm] + Hesperetin 7-O-Glucuronide 3-Sulfate [periplasm] => H+ [cytosol] + Hesperetin 7-O-Glucuronide 3-Sulfate [cytosol]. Glucuronate transport in via proton symport Hesperetin 7-O-Glucuronide 3-Sulfate, periplasmatic, no gene assigned.
- Hesperetin 7-O-Glucuronide (Aglycone Of Hesperidin) [extracellular space] <=> Hesperetin 7-O-Glucuronide (Aglycone Of Hesperidin) [periplasm]. Hesperetin 7-O-Glucuronide (Aglycone Of Hesperidin) diffusion extracellular to periplasm, no gene assigned.
- H+ [periplasm] + Hesperetin 7-O-Glucuronide (Aglycone Of Hesperidin) [periplasm] => H+ [cytosol] + Hesperetin 7-O-Glucuronide (Aglycone Of Hesperidin) [cytosol]. Glucuronate transport in via proton symport Hesperetin 7-O-Glucuronide (Aglycone Of Hesperidin), periplasmatic, no gene assigned.
- Hesperetin 7-O-Glucuronide (Aglycone Of Hesperidin) [cytosol] => Hesperetin 7-O-Glucuronide (Aglycone Of Hesperidin) [periplasm]. beta-glucuronidase reaction product export Hesperetin 7-O-Glucuronide (Aglycone Of Hesperidin), periplasmatic, no gene assigned.
- Hesperetin 7-O-Sulfate [cytosol] => Hesperetin 7-O-Sulfate [periplasm]. beta-glucuronidase reaction product export Hesperetin 7-O-Sulfate, periplasmatic, no gene assigned.
- Hesperetin 7-O-Sulfate [extracellular space] <=> Hesperetin 7-O-Sulfate [periplasm]. Hesperetin 7-O-Sulfate diffusion extracellular to periplasm, no gene assigned.
- Hesperetin [cytosol] => Hesperetin [periplasm]. beta-glucuronidase reaction product export Hesperetin, periplasmatic, no gene assigned.
- Hesperetin [extracellular space] <=> Hesperetin [periplasm]. Hesperetin diffusion extracellular to periplasm, no gene assigned.
- Hypoxanthine [extracellular space] <=> Hypoxanthine [periplasm]. Hypoxanthine diffusion extracellular to periplasm, no gene assigned.
- Hypoxanthine [periplasm] => Hypoxanthine [cytosol]. Hypoxanthine transport irreversible, periplasmatic, no gene assigned.
- H+ [extracellular space] <=> H+ [periplasm]. proton diffusion extracellular to periplasm, no gene assigned.
- ibuprofen acyl glucuronide [extracellular space] <=> ibuprofen acyl glucuronide [periplasm]. ibuprofen acyl glucuronide diffusion extracellular to periplasm, no gene assigned.
- H+ [periplasm] + ibuprofen acyl glucuronide [periplasm] => H+ [cytosol] + ibuprofen acyl glucuronide [cytosol]. Glucuronate transport in via proton symport ibuprofen acyl glucuronide, periplasmatic, no gene assigned.
- ibuprofen-S [cytosol] => ibuprofen-S [periplasm]. beta-glucuronidase reaction product export ibuprofen-S, periplasmatic, no gene assigned.
- ibuprofen-S [extracellular space] <=> ibuprofen-S [periplasm]. ibuprofen-S diffusion extracellular to periplasm, no gene assigned.
- L-Idonate [extracellular space] <=> L-Idonate [periplasm]. L-Idonate diffusion extracellular to periplasm, no gene assigned.
- H+ [periplasm] + L-Idonate [periplasm] <=> H+ [cytosol] + L-Idonate [cytosol]. L-idonate transport via proton symport, reversible, periplasmatic (EC 3.6.3), no gene assigned.
- L-isoleucine [extracellular space] <=> L-isoleucine [periplasm]. L-isoleucine diffusion extracellular to periplasm, no gene assigned.
- ATP [cytosol] + H2O [cytosol] + L-isoleucine [periplasm] => ADP [cytosol] + H+ [cytosol] + L-isoleucine [cytosol] + phosphate [cytosol]. L-isoleucine transport via ABC system, periplasmatic, no gene assigned.
- H+ [periplasm] + L-isoleucine [periplasm] <=> H+ [cytosol] + L-isoleucine [cytosol]. L-isoleucine reversible transport via proton symport, periplasmatic, no gene assigned.
- Indomethacin Glucuronide [extracellular space] <=> Indomethacin Glucuronide [periplasm]. Indomethacin Glucuronide diffusion extracellular to periplasm, no gene assigned.
- H+ [periplasm] + Indomethacin Glucuronide [periplasm] => H+ [cytosol] + Indomethacin Glucuronide [cytosol]. Glucuronate transport in via proton symport Indomethacin Glucuronide, periplasmatic, no gene assigned.
- Indomethacin [cytosol] => Indomethacin [periplasm]. beta-glucuronidase reaction product export Indomethacin, periplasmatic, no gene assigned.
- Indomethacin [extracellular space] <=> Indomethacin [periplasm]. Indomethacin diffusion extracellular to periplasm, no gene assigned.
- indole-3-acetate [extracellular space] <=> indole-3-acetate [periplasm]. indole-3-acetate diffusion extracellular to periplasm, no gene assigned.
- H+ [periplasm] + indole-3-acetate [periplasm] <=> H+ [cytosol] + indole-3-acetate [cytosol]. Indole-3-acetate transport in via proton symport reversible, periplasmatic, no gene assigned.
- Indole [extracellular space] <=> Indole [periplasm]. Indole diffusion extracellular to periplasm, no gene assigned.
- H+ [periplasm] + Indole [periplasm] <=> H+ [cytosol] + Indole [cytosol]. Indole transport via proton symport, reversible, periplasmatic, no gene assigned.
- Inosine [extracellular space] <=> Inosine [periplasm]. Inosine diffusion extracellular to periplasm, no gene assigned.
- H+ [periplasm] + Inosine [periplasm] <=> H+ [cytosol] + Inosine [cytosol]. Inosine Transport in via Proton Symport, Reversible, periplasmatic, no gene assigned.
- Indanyl Glucuronide M1 [extracellular space] <=> Indanyl Glucuronide M1 [periplasm]. Indanyl Glucuronide M1 diffusion extracellular to periplasm, no gene assigned.
- H+ [periplasm] + Indanyl Glucuronide M1 [periplasm] => H+ [cytosol] + Indanyl Glucuronide M1 [cytosol]. Glucuronate transport in via proton symport Indanyl Glucuronide M1, periplasmatic, no gene assigned.
- Indinavir [cytosol] => Indinavir [periplasm]. beta-glucuronidase reaction product export Indinavir, periplasmatic, no gene assigned.
- Indinavir [extracellular space] <=> Indinavir [periplasm]. Indinavir diffusion extracellular to periplasm, no gene assigned.
- Isethionic acid [extracellular space] <=> Isethionic acid [periplasm]. Isethionic acid diffusion extracellular to periplasm, no gene assigned.
- ATP [cytosol] + H2O [cytosol] + Isethionic acid [periplasm] => ADP [cytosol] + H+ [cytosol] + Isethionic acid [cytosol] + phosphate [cytosol]. isethionate transport via ABC system, periplasmatic, no gene assigned.
- Isoniazid [extracellular space] <=> Isoniazid [periplasm]. Isoniazid diffusion extracellular to periplasm, no gene assigned.
- Isoniazid [periplasm] <=> Isoniazid [cytosol]. Isoniazid permease, periplasmatic, no gene assigned.
- Isosorbide 5-Mononitrate 2-Beta-D-Glucuronide [extracellular space] <=> Isosorbide 5-Mononitrate 2-Beta-D-Glucuronide [periplasm]. Isosorbide 5-Mononitrate 2-Beta-D-Glucuronide diffusion extracellular to periplasm, no gene assigned.
- H+ [periplasm] + Isosorbide 5-Mononitrate 2-Beta-D-Glucuronide [periplasm] => H+ [cytosol] + Isosorbide 5-Mononitrate 2-Beta-D-Glucuronide [cytosol]. Glucuronate transport in via proton symport Isosorbide 5-Mononitrate 2-Beta-D-Glucuronide, periplasmatic, no gene assigned.
- Isosorbide 5-Mononitrate [cytosol] => Isosorbide 5-Mononitrate [periplasm]. beta-glucuronidase reaction product export Isosorbide 5-Mononitrate, periplasmatic, no gene assigned.
- Isosorbide 5-Mononitrate [extracellular space] <=> Isosorbide 5-Mononitrate [periplasm]. Isosorbide 5-Mononitrate  diffusion extracellular to periplasm, no gene assigned.
- Ketoprofen Glucuronide [extracellular space] <=> Ketoprofen Glucuronide [periplasm]. Ketoprofen Glucuronide diffusion extracellular to periplasm, no gene assigned.
- H+ [periplasm] + Ketoprofen Glucuronide [periplasm] => H+ [cytosol] + Ketoprofen Glucuronide [cytosol]. Glucuronate transport in via proton symport Ketoprofen Glucuronide, periplasmatic, no gene assigned.
- Ketoprofen (2-(3-Benzoylphenyl)Propionic Acid) [cytosol] => Ketoprofen (2-(3-Benzoylphenyl)Propionic Acid) [periplasm]. beta-glucuronidase reaction product export Ketoprofen (2-(3-Benzoylphenyl)Propionic Acid), periplasmatic, no gene assigned.
- Ketoprofen (2-(3-Benzoylphenyl)Propionic Acid) [extracellular space] <=> Ketoprofen (2-(3-Benzoylphenyl)Propionic Acid) [periplasm]. Ketoprofen (2-(3-Benzoylphenyl)Propionic Acid) diffusion extracellular to periplasm, no gene assigned.
- potassium [extracellular space] <=> potassium [periplasm]. potassium diffusion extracellular to periplasm, no gene assigned.
- potassium [periplasm] <=> potassium [cytosol]. potassium transport via uniport reversible (facilitated diffusion), periplasmatic, no gene assigned.
- H+ [periplasm] + potassium [cytosol] => H+ [cytosol] + potassium [periplasm]. potassium proton antiporter irreversible, periplasmatic, no gene assigned.
- Lactulose [extracellular space] <=> Lactulose [periplasm]. Lactulose diffusion extracellular to periplasm, no gene assigned.
- H+ [periplasm] + Lactulose [periplasm] <=> H+ [cytosol] + Lactulose [cytosol]. Lactulose transport via proton symport, periplasmatic, no gene assigned.
- D-lactate [extracellular space] <=> D-lactate [periplasm]. D-lactate diffusion extracellular to periplasm, no gene assigned.
- H+ [periplasm] + D-lactate [periplasm] <=> H+ [cytosol] + D-lactate [cytosol]. D-Lactate Transport via Proton Symport, periplasmatic, no gene assigned.
- L-lactate [extracellular space] <=> L-lactate [periplasm]. L-lactate diffusion extracellular to periplasm, no gene assigned.
- H+ [periplasm] + L-lactate [periplasm] <=> H+ [cytosol] + L-lactate [cytosol]. L-Lactate Reversible Transport via Proton Symport, periplasmatic, no gene assigned.
- Lactose [extracellular space] <=> Lactose [periplasm]. Lactose diffusion extracellular to periplasm, no gene assigned.
- ATP [cytosol] + H2O [cytosol] + Lactose [periplasm] => ADP [cytosol] + H+ [cytosol] + Lactose [cytosol] + phosphate [cytosol]. lactose transport via ABC system (import), periplasmatic, no gene assigned.
- H+ [periplasm] + Lactose [periplasm] <=> H+ [cytosol] + Lactose [cytosol]. Lactose transport via proton symport, periplasmatic, no gene assigned.
- L-cysteate(1-) [extracellular space] <=> L-cysteate(1-) [periplasm]. L-cysteate(1-) diffusion extracellular to periplasm, no gene assigned.
- L-cysteate(1-) [periplasm] + ATP [cytosol] + H2O [cytosol] => L-cysteate(1-) [cytosol] + ADP [cytosol] + H+ [cytosol] + phosphate [cytosol]. L-cysteate transport via ABC system, periplasmatic, no gene assigned.
- L-leucine [extracellular space] <=> L-leucine [periplasm]. L-leucine diffusion extracellular to periplasm, no gene assigned.
- ATP [cytosol] + H2O [cytosol] + L-leucine [periplasm] => ADP [cytosol] + H+ [cytosol] + L-leucine [cytosol] + phosphate [cytosol]. L-leucine transport via ABC system, periplasmatic, no gene assigned.
- H+ [periplasm] + L-leucine [periplasm] <=> H+ [cytosol] + L-leucine [cytosol]. L-leucine reversible transport via proton symport, periplasmatic, no gene assigned.
- Losartan-E3174/ losartan-M6 [cytosol] => Losartan-E3174/ losartan-M6 [periplasm]. beta-glucuronidase reaction product export Losartan-E3174/ losartan-M6, periplasmatic, no gene assigned.
- Losartan-E3174/ losartan-M6 [extracellular space] <=> Losartan-E3174/ losartan-M6 [periplasm]. Losartan-E3174/ losartan-M6 diffusion extracellular to periplasm, no gene assigned.
- Losartan-N1-glucuronide [extracellular space] <=> Losartan-N1-glucuronide [periplasm]. Losartan-N1-glucuronide diffusion extracellular to periplasm, no gene assigned.
- H+ [periplasm] + Losartan-N1-glucuronide [periplasm] => H+ [cytosol] + Losartan-N1-glucuronide [cytosol]. Glucuronate transport in via proton symport Losartan-N1-glucuronide, periplasmatic, no gene assigned.
- Losartan-M4 (glucuronide derivative) [extracellular space] <=> Losartan-M4 (glucuronide derivative) [periplasm]. Losartan-M4 (glucuronide derivative) diffusion extracellular to periplasm, no gene assigned.
- H+ [periplasm] + Losartan-M4 (glucuronide derivative) [periplasm] => H+ [cytosol] + Losartan-M4 (glucuronide derivative) [cytosol]. Glucuronate transport in via proton symport Losartan-M4 (glucuronide derivative), periplasmatic, no gene assigned.
- Losartan-N2-glucuronide / Losartan-M7 [extracellular space] <=> Losartan-N2-glucuronide / Losartan-M7 [periplasm]. Losartan-N2-glucuronide / Losartan-M7 diffusion extracellular to periplasm, no gene assigned.
- H+ [periplasm] + Losartan-N2-glucuronide / Losartan-M7 [periplasm] => H+ [cytosol] + Losartan-N2-glucuronide / Losartan-M7 [cytosol]. Glucuronate transport in via proton symport Losartan-N2-glucuronide / Losartan-M7, periplasmatic, no gene assigned.
- Losartan [cytosol] => Losartan [periplasm]. beta-glucuronidase reaction product export Losartan, periplasmatic, no gene assigned.
- Losartan [extracellular space] <=> Losartan [periplasm]. Losartan diffusion extracellular to periplasm, no gene assigned.
- L-lysine [extracellular space] <=> L-lysine [periplasm]. L-lysine diffusion extracellular to periplasm, no gene assigned.
- Glycodeoxycholic Acid [extracellular space] <=> Glycodeoxycholic Acid [periplasm]. Glycodeoxycholic Acid diffusion extracellular to periplasm, no gene assigned.
- Maltohexaose [extracellular space] <=> Maltohexaose [periplasm]. Maltohexaose diffusion extracellular to periplasm, no gene assigned.
- ATP [cytosol] + H2O [cytosol] + Maltohexaose [periplasm] => ADP [cytosol] + H+ [cytosol] + Maltohexaose [cytosol] + phosphate [cytosol]. maltohexaose transport via ABC system, periplasmatic, no gene assigned.
- maltotriose [extracellular space] <=> maltotriose [periplasm]. maltotriose diffusion extracellular to periplasm, no gene assigned.
- ATP [cytosol] + H2O [cytosol] + maltotriose [periplasm] => ADP [cytosol] + H+ [cytosol] + maltotriose [cytosol] + phosphate [cytosol]. Maltotriose transport via ABC system, periplasmatic (EC 3.6.3), no gene assigned.
- Maltose [extracellular space] <=> Maltose [periplasm]. Maltose diffusion extracellular to periplasm, no gene assigned.
- ATP [cytosol] + H2O [cytosol] + Maltose [periplasm] => ADP [cytosol] + H+ [cytosol] + Maltose [cytosol] + phosphate [cytosol]. maltose transport via ABC system, periplasmatic (EC 3.6.3.19), no gene assigned.
- Maltose [periplasm] + Phosphoenolpyruvate [cytosol] => Maltose 6-phosphate [cytosol] + Pyruvate [cytosol]. maltose transport via PEP:Pyr PTS, periplasmatic, no gene assigned.
- L-malate [extracellular space] <=> L-malate [periplasm]. (S)-malate(2-) diffusion extracellular to periplasm, no gene assigned.
- 2 H+ [periplasm] + L-malate [periplasm] => 2 H+ [cytosol] + L-malate [cytosol]. Malate transport via proton symport (2 H), periplasmatic, no gene assigned.
- H+ [periplasm] + L-malate [periplasm] <=> H+ [cytosol] + L-malate [cytosol]. L-malate reversible transport via proton symport, periplasmatic, no gene assigned.
- D-Mannose 6-phosphate [extracellular space] <=> D-Mannose 6-phosphate [periplasm]. D-Mannose 6-phosphate diffusion extracellular to periplasm, no gene assigned.
- D-Mannose 6-phosphate [periplasm] + 2 phosphate [cytosol] => D-Mannose 6-phosphate [cytosol] + 2 phosphate [periplasm]. Mannose-6-phosphate transport via phosphate antiport, periplasmatic, no gene assigned.
- mannotriose (beta-1,4) [extracellular space] <=> mannotriose (beta-1,4) [periplasm]. mannotriose (beta-1,4) diffusion extracellular to periplasm, no gene assigned.
- ATP [cytosol] + H2O [cytosol] + mannotriose (beta-1,4) [periplasm] => ADP [cytosol] + H+ [cytosol] + mannotriose (beta-1,4) [cytosol] + phosphate [cytosol]. mannotriose transport via ABC transporter, periplasmatic, no gene assigned.
- D-Mannose [extracellular space] <=> D-Mannose [periplasm]. D-Mannose diffusion extracellular to periplasm, no gene assigned.
- ATP [cytosol] + H2O [cytosol] + D-Mannose [periplasm] => ADP [cytosol] + H+ [cytosol] + D-Mannose [cytosol] + phosphate [cytosol]. mannose transport via ABC transporter, periplasmatic, no gene assigned.
- D-Mannose [periplasm] + Phosphoenolpyruvate [cytosol] => D-Mannose 6-phosphate [cytosol] + Pyruvate [cytosol]. D-mannose transport via PEP:Pyr PTS, periplasmatic, no gene assigned.
- Midazolam-Glucuronide [extracellular space] <=> Midazolam-Glucuronide [periplasm]. Midazolam-Glucuronide diffusion extracellular to periplasm, no gene assigned.
- H+ [periplasm] + Midazolam-Glucuronide [periplasm] => H+ [cytosol] + Midazolam-Glucuronide [cytosol]. Glucuronate transport in via proton symport Midazolam-glucuronide, periplasmatic, no gene assigned.
- Midazolam Glucuronide [extracellular space] <=> Midazolam Glucuronide [periplasm]. Midazolam Glucuronide diffusion extracellular to periplasm, no gene assigned.
- H+ [periplasm] + Midazolam Glucuronide [periplasm] => H+ [cytosol] + Midazolam Glucuronide [cytosol]. Glucuronate transport in via proton symport Midazolam Glucuronide, periplasmatic, no gene assigned.
- Midazolam [cytosol] => Midazolam [periplasm]. beta-glucuronidase reaction product export Midazolam, periplasmatic, no gene assigned.
- Midazolam [extracellular space] <=> Midazolam [periplasm]. Midazolam diffusion extracellular to periplasm, no gene assigned.
- methanol [extracellular space] <=> methanol [periplasm]. methanol diffusion extracellular to periplasm, no gene assigned.
- methanol [periplasm] <=> methanol [cytosol]. Methanol Diffusion, periplasmatic, no gene assigned.
- L-methionyl-L-alanine [extracellular space] <=> L-methionyl-L-alanine [periplasm]. L-methionyl-L-alanine diffusion extracellular to periplasm, no gene assigned.
- ATP [cytosol] + H2O [cytosol] + L-methionyl-L-alanine [periplasm] => ADP [cytosol] + H+ [cytosol] + L-methionyl-L-alanine [cytosol] + phosphate [cytosol]. L-methionyl-L-alanine transport via ABC system, periplasmatic, no gene assigned.
- L-methionine-R-sulfoxide [extracellular space] <=> L-methionine-R-sulfoxide [periplasm]. L-methionine-R-sulfoxide diffusion extracellular to periplasm, no gene assigned.
- ATP [cytosol] + H2O [cytosol] + L-methionine-R-sulfoxide [periplasm] => ADP [cytosol] + H+ [cytosol] + L-methionine-R-sulfoxide [cytosol] + phosphate [cytosol]. L-methionine R-oxide transport via ABC system, periplasmatic, no gene assigned.
- L-Methionine Sulfoxide [extracellular space] <=> L-Methionine Sulfoxide [periplasm]. L-Methionine Sulfoxide diffusion extracellular to periplasm, no gene assigned.
- ATP [cytosol] + H2O [cytosol] + L-Methionine Sulfoxide [periplasm] => ADP [cytosol] + H+ [cytosol] + L-Methionine Sulfoxide [cytosol] + phosphate [cytosol]. L-methionine S-oxide transport via ABC system, periplasmatic, no gene assigned.
- D-Methionine [extracellular space] <=> D-Methionine [periplasm]. D-Methionine diffusion extracellular to periplasm, no gene assigned.
- ATP [cytosol] + H2O [cytosol] + D-Methionine [periplasm] => ADP [cytosol] + H+ [cytosol] + D-Methionine [cytosol] + phosphate [cytosol]. D-methionine transport via ABC system, periplasmatic, no gene assigned.
- L-methionine [extracellular space] <=> L-methionine [periplasm]. L-methionine diffusion extracellular to periplasm, no gene assigned.
- ATP [cytosol] + H2O [cytosol] + L-methionine [periplasm] => ADP [cytosol] + H+ [cytosol] + L-methionine [cytosol] + phosphate [cytosol]. L-methionine transport via ABC system, periplasmatic, no gene assigned.
- magnesium [extracellular space] <=> magnesium [periplasm]. magnesium diffusion extracellular to periplasm, no gene assigned.
- ATP [cytosol] + H2O [cytosol] + magnesium [periplasm] => ADP [cytosol] + H+ [cytosol] + magnesium [cytosol] + phosphate [cytosol]. magnesium transport via ABC system, periplasmatic, no gene assigned.
- magnesium [cytosol] <=> magnesium [periplasm]. magnesium transport in/out via permease (no H+), periplasmatic, no gene assigned.
- Misonidazole Glucuronide [extracellular space] <=> Misonidazole Glucuronide [periplasm]. Misonidazole Glucuronide diffusion extracellular to periplasm, no gene assigned.
- H+ [periplasm] + Misonidazole Glucuronide [periplasm] => H+ [cytosol] + Misonidazole Glucuronide [cytosol]. Glucuronate transport in via proton symport Misonidazole Glucuronide, periplasmatic, no gene assigned.
- Misonidazole [cytosol] => Misonidazole [periplasm]. beta-glucuronidase reaction product export Misonidazole, periplasmatic, no gene assigned.
- Misonidazole [extracellular space] <=> Misonidazole [periplasm]. Misonidazole diffusion extracellular to periplasm, no gene assigned.
- Menaquinone 8 [cytosol] <=> Menaquinone 8 [periplasm]. Menaquinone Secretion/ Uptake (Menaquinone 8), periplasmatic, no gene assigned.
- Menaquinone 8 [extracellular space] <=> Menaquinone 8 [periplasm]. Menaquinone 8 diffusion extracellular to periplasm, no gene assigned.
- Mn2+ [extracellular space] <=> Mn2+ [periplasm]. Mn2+ diffusion extracellular to periplasm, no gene assigned.
- H+ [periplasm] + Mn2+ [periplasm] => H+ [cytosol] + Mn2+ [cytosol]. manganese transport in via proton symport, periplasmatic, no gene assigned.
- D-Mannitol [extracellular space] <=> D-Mannitol [periplasm]. D-Mannitol diffusion extracellular to periplasm, no gene assigned.
- D-Mannitol [periplasm] + Phosphoenolpyruvate [cytosol] => D-Mannitol 1-phosphate [cytosol] + Pyruvate [cytosol]. mannitol transport via PEP:Pyr PTS, periplasmatic, no gene assigned.
- 3-(n-Morpholino)Propanesulfonic Acid [extracellular space] <=> 3-(n-Morpholino)Propanesulfonic Acid [periplasm]. 3-(n-Morpholino)Propanesulfonic Acid diffusion extracellular to periplasm, no gene assigned.
- ATP [cytosol] + H2O [cytosol] + 3-(n-Morpholino)Propanesulfonic Acid [periplasm] => ADP [cytosol] + H+ [cytosol] + 3-(n-Morpholino)Propanesulfonic Acid [cytosol] + phosphate [cytosol]. MOPS transport via ABC system, periplasmatic, no gene assigned.
- Menaquinone 7 [cytosol] => Menaquinone 7 [periplasm]. Menaquinone 7 secretion, periplasmatic, no gene assigned.
- Menaquinone 7 [extracellular space] <=> Menaquinone 7 [periplasm]. Menaquinone 7 diffusion extracellular to periplasm, no gene assigned.

Subsystem: Transport, periplasmatic